Pyrimidine catabolism in Cutibacterium acnes HL078PA1
Subsystem of AGORA2 Cutibacterium acnes HL078PA1, a genome-scale metabolic model of Cutibacterium acnes HL078PA1, version 2.01. It holds 16 reactions and 18 genes.

1. ATP:2-deoxy-5-hydroxymethylcytidine-5-diphosphate phosphotransferase (2DOHMC5DPT)
   2-Deoxy-5-hydroxymethylcytidine-5-diphosphate + ATP <=> 2-Deoxy-5-hydroxymethylcytidine-5-triphosphate + ADP  (cytosol)
   Genes: WP_002515614.1

2. dCMP deaminase irreversible (DCMPDAi)
   dCMP + H2O + H+ => dUMP + Ammonium  (cytosol)
   Genes: HMPREF9569_RS05320

3. 5-Nucleotidase (dUMP) (NTD1), EC 3.1.3.5, 3.1.3.89
   dUMP + H2O => Deoxyuridine + phosphate  (cytosol)
   Genes: HMPREF9569_RS10935 or HMPREF9569_RS10945 or HMPREF9569_RS10940
   Rhea 29358; KEGG R02102; MetaNetX MNXR102028

4. dCTP aminohydrolase (dUMP-forming) (DCTPAH)
   dCTP + 2 H2O => dUMP + Ammonium + Diphosphate  (cytosol)
   Genes: WP_002514731.1 or HMPREF9569_RS00835
   MetaNetX MNXR93919

5. NAD dependent dihydoorotic acid dehydrogenase (DHORDnad)
   (S)-dihydroorotate + NAD+ => H+ + NADH + Orotate  (cytosol)
   Genes: 765071.3.1814_11.peg or 765071.3.1815_10.peg

6. DUTP Diphosphatase (DUTPDP), EC 3.6.1.-, 3.6.1.23, 3.6.1.9
   dUTP + H2O => dUMP + H+ + Diphosphate  (cytosol)
   Genes: (WP_002517815.1 or HMPREF9569_RS03515) or (WP_002516473.1 or HMPREF9569_RS07005)
   Rhea 10251; KEGG R02100; MetaNetX MNXR97822

7. 5-Nucleotidase (dCMP) (NTD3), EC 3.1.3.5, 3.1.3.89
   dCMP + H2O => Deoxycytidine + phosphate  (cytosol)
   Genes: HMPREF9569_RS10935 or HMPREF9569_RS10940 or HMPREF9569_RS10945
   Rhea 29366; KEGG R01664; MetaNetX MNXR102033

8. Deoxycytidine Deaminase (DCYTD), EC 3.5.4.5
   Deoxycytidine + H2O + H+ => Deoxyuridine + Ammonium  (cytosol)
   Genes: (HMPREF9569_RS00835 or WP_002514731.1) or HMPREF9569_RS00775
   Rhea 13436; KEGG R02485; MetaNetX MNXR97207

9. 5-Nucleotidase (CMP) (NTD4), EC 3.1.3.5, 3.1.3.91
   CMP + H2O => Cytidine + phosphate  (cytosol)
   Genes: HMPREF9569_RS10945 or HMPREF9569_RS10940 or HMPREF9569_RS10935
   Rhea 29370; KEGG R00511; MetaNetX MNXR102034

10. Cytidine Deaminase (CYTD), EC 3.5.4.5
   Cytidine + H2O + H+ => Ammonium + Uridine  (cytosol)
   Genes: (HMPREF9569_RS00835 or WP_002514731.1) or HMPREF9569_RS00775
   Rhea 16072; KEGG R01878; MetaNetX MNXR97039

11. 5-Nucleotidase (dTMP) (NTD5), EC 3.1.3.35, 3.1.3.5, 3.1.3.89
   dTMP + H2O => phosphate + Thymidine  (cytosol)
   Genes: HMPREF9569_RS10935 or HMPREF9569_RS10945 or HMPREF9569_RS10940
   Rhea 11083; KEGG R01569; MetaNetX MNXR102035

12. Thymidine Phosphorylase (TMDPP), EC 2.4.2.2, 2.4.2.4
   phosphate + Thymidine <=> 2-Deoxy-D-ribose 1-phosphate + Thymine  (cytosol)
   Genes: HMPREF9569_RS04935 or WP_002516498.1
   KEGG R01570; MetaNetX MNXR104887

13. 5, 6-Dihydrothymine:NAD+ Oxidoreductase (r0330), EC 1.3.1.1
   H+ + NADH + Thymine => 5,6-dihydrothymine + NAD+  (cytosol)
   Genes: WP_002551104.1
   KEGG R01414; MetaNetX MNXR105323

14. P1,P4-Bis(5-nucleosyl)-tetraphosphate nucleotidohydrolase (UP4GH), EC 3.6.1.17
   H2O + P1,P4-Bis(5-uridyl) tetraphosphate; UppppU <=> 2 H+ + UMP + UTP  (cytosol)
   Genes: HMPREF9569_RS04975
   MetaNetX MNXR73713

15. 5-Nucleotidase (UMP) (NTD2), EC 3.1.3.5
   H2O + UMP => phosphate + Uridine  (cytosol)
   Genes: HMPREF9569_RS10940 or HMPREF9569_RS10945 or HMPREF9569_RS10935
   Rhea 29362; KEGG R00963; MetaNetX MNXR102032

16. 5, 6-Dihydrouracil:NAD+ Oxidoreductase (r0236), EC 1.3.1.1
   5,6-dihydrouracil + NAD+ => H+ + NADH + uracil  (cytosol)
   Genes: WP_002551104.1
   MetaNetX MNXR5810